One subsystem of S64_minglc_871_04-11-2021 (andreas-wagner-uzh/community-assembly-2022), a genome-scale metabolic model of an organism or community that the file does not name: 7 reactions.
The model file names no subsystems; reactions are grouped by the subsystem or pathway that their identifiers have in BiGG, VMH, KEGG or MetaCyc, so a group may be only a fragment of its pathway.

1. 4-imidazolone-5-propanoate:oxygen oxidoreductase
   H2O + O2 + 4-Imidazolone-5-propanoate -> H2O2 + Hydantoin-propionate  (cytosol)

2. L-Histidinol:NAD+ oxidoreductase
   NAD + histd -> NADH + H+ + L-Histidinal  (cytosol)

3. L-Histidinal:NAD+ oxidoreductase
   H2O + NAD + L-Histidinal -> NADH + H+ + L-Histidine  (cytosol)

4. L-Histidine ammonia-lyase
   L-Histidine -> NH3 + Urocanate  (cytosol)

5. Imidazole acetaldehyde:NAD+ oxidoreductase
   H2O + NAD + Imidazole acetaldehyde -> NADH + H+ + 4-Imidazoleacetate  (cytosol)

6. N(pai)-Methyl-L-histidine:beta-alanine ligase (AMP-forming)
   ATP + ala-B + 1-Methylhistidine -> PPi + AMP + Anserine  (cytosol)

7. N-Formyl-L-glutamate amidohydrolase
   H2O + N-Formyl-L-glutamate -> L-Glutamate + for  (cytosol)

Subsystem: Histidine metabolism